AGORA 1.03 Streptococcus sp. I-G2: Glycerophospholipid metabolism
Organism: Streptococcus sp. I-G2
123 reactions and 16 genes.

1. 14-methyl-hexa-decanoyl-ACP[acyl-carrier-protein] transferase
   14-methyl-hexa-decanoyl-ACP + CoA ⇌ acyl carrier protein + fa12coa,Anteiso-C17:0 CoA Anteisoheptadecanoyl-CoA  (cytosol)
   Genes: 1156431.4.peg.1793

2. 2-methylbutanoyl-CoA[acyl-carrier-protein] transferase
   2-methylbutanoyl-CoA(4-) + acyl carrier protein ⇌ 2-methylbutanoyl-ACP,2-methylbutyryl-ACP + CoA  (cytosol)
   Genes: 1156431.4.peg.1793

3. 12-methyl-tetra-decanoyl-ACP[acyl-carrier-protein] transferase
   12-methyl-tetra-decanoyl-ACP + CoA ⇌ acyl carrier protein + fa4coa,Anteiso-C15:0 CoA Anteisopentadecanoyl-CoA  (cytosol)
   Genes: 1156431.4.peg.1793

4. 2-methylpropionyl-CoA[acyl-carrier-protein] transferase
   acyl carrier protein + isobutyryl-CoA(4-) ⇌ 2-methylpropionyl-ACP,isobutyryl-ACP + CoA  (cytosol)
   Genes: 1156431.4.peg.1793

5. 14-methyl-pentadecanoyl-ACP[acyl-carrier-protein] transferase
   14-methyl-pentadecanoyl-ACP + CoA ⇌ acyl carrier protein + fa6coa,Iso-C16:0 CoA Isohexadecanoyl-CoA  (cytosol)
   Genes: 1156431.4.peg.1793

6. 15-methyl-hexa-decanoyl-ACP[acyl-carrier-protein] transferase
   15-methyl-hexa-decanoyl-ACP + CoA ⇌ acyl carrier protein + fa11coa, Iso-C17:0 CoA Isoheptadecanoyl-CoA  (cytosol)
   Genes: 1156431.4.peg.1793

7. 13-methyl-tetra-decanoyl-ACP[acyl-carrier-protein] transferase
   13-methyl-tetra-decanoyl-ACP + CoA ⇌ acyl carrier protein + fa3coa,Iso-C15:0 CoA Isopentadecanoyl-CoA  (cytosol)
   Genes: 1156431.4.peg.1793

8. 12-methyl-tridecanoyl-ACP[acyl-carrier-protein] transferase
   12-methyl-tridecanoyl-ACP + CoA ⇌ acyl carrier protein + fa1coa,Iso-C14:0 CoA Isotetradecanoyl-CoA  (cytosol)
   Genes: 1156431.4.peg.1793

9. 3-methylbutanoyl-CoA[acyl-carrier-protein] transferase
   acyl carrier protein + Isovaleryl-CoA ⇌ 3-methylbutanoyl-ACP,isovaleryl-ACP + CoA  (cytosol)
   Genes: 1156431.4.peg.1793

10. hexadecanoyl-ACP[acyl-carrier-protein] transferase
   CoA + Palmitoyl-ACP (n-C16:0ACP) ⇌ acyl carrier protein + Palmitoyl-CoA (n-C16:0CoA)  (cytosol)
   Genes: 1156431.4.peg.1793

11. stearyl-ACP[acyl-carrier-protein] transferase
   CoA + Octadecanoyl-ACP (n-C18:0ACP) ⇌ acyl carrier protein + Stearoyl-CoA (n-C18:0CoA)  (cytosol)
   Genes: 1156431.4.peg.1793

12. tetradecanoyl-ACP[acyl-carrier-protein] transferase
   CoA + Myristoyl-ACP (n-C14:0ACP) ⇌ acyl carrier protein + Tetradecanoyl-CoA (n-C14:0CoA)  (cytosol)
   Genes: 1156431.4.peg.1793

13. myristoyl-1-acylglycerol-3-phosphate O-acyltransferase
   1-tetradecanoyl-sn-glycerol 3-phosphate + Tetradecanoyl-CoA (n-C14:0CoA) → CoA + 1,2-ditetradecanoyl-sn-glycerol 3-phosphate  (cytosol)
   Genes: 1156431.4.peg.161

14. CDP-diacylglycerol synthetase (n-C14:0), EC 2.7.7.41
   CTP + H+ + 1,2-ditetradecanoyl-sn-glycerol 3-phosphate → CDP-1,2-ditetradecanoylglycerol + Diphosphate  (cytosol)
   Genes: 1156431.4.peg.1711

15. Phosphatidylglycerol synthase (n-C14:0)
   CDP-1,2-ditetradecanoylglycerol + Glycerol 3-phosphate → CMP + H+ + Phosphatidylglycerophosphate (ditetradecanoyl, n-C14:0)  (cytosol)
   Genes: 1156431.4.peg.1406

16. phosphatidylglycerol phosphate phosphatase (n-C14:0)
   H2O + Phosphatidylglycerophosphate (ditetradecanoyl, n-C14:0) → Phosphatidylglycerol (ditetradecanoyl, n-C14:0) + phosphate  (cytosol)
   Genes: 1156431.4.peg.1059

17. myristoyl-cardiolipin synthase
   2 Phosphatidylglycerol (ditetradecanoyl, n-C14:0) ⇌ cardiolipin (tetratetradecanoyl, n-C14:0) + Glycerol  (cytosol)
   Genes: 1156431.4.peg.447 or 1156431.4.peg.1345

18. palmitoyl-cardiolipin synthase
   2 Phosphatidylglycerol (dihexadecanoyl, n-C16:0) ⇌ cardiolipin (tetrahexadecanoyl, n-C16:0) + Glycerol  (cytosol)
   Genes: 1156431.4.peg.447 or 1156431.4.peg.1345

19. stearoyl-cardiolipin synthase
   2 Phosphatidylglycerol (dioctadecanoyl, n-C18:0) ⇌ cardiolipin (tetraoctadecanoyl, n-C18:0) + Glycerol  (cytosol)
   Genes: 1156431.4.peg.447 or 1156431.4.peg.1345

20. anteisopentadecanoyl-cardiolipin synthase
   2 Phosphatidylglycerol (12-methyl-tetradecanoyl, anteiso-C15) ⇌ cardiolipin (12-methyl-tetradecanoyl, anteiso-C15) + Glycerol  (cytosol)
   Genes: 1156431.4.peg.447 or 1156431.4.peg.1345

21. anteisoheptadecanoyl-cardiolipin synthase
   2 Phosphatidylglycerol (14-methyl-hexadecanoyl, anteiso-C17) ⇌ cardiolipin (14-methyl-hexadecanoyl, anteiso-C17) + Glycerol  (cytosol)
   Genes: 1156431.4.peg.447 or 1156431.4.peg.1345

22. isotetradecanoyl-cardiolipin synthase
   2 Phosphatidylglycerol (12-methyltridecanoyl, iso-C14) ⇌ cardiolipin (12-methyl-tridecanoyl, iso-C14) + Glycerol  (cytosol)
   Genes: 1156431.4.peg.447 or 1156431.4.peg.1345

23. isopentadecanoyl-cardiolipin synthase
   2 Phosphatidylglycerol (13-methyltetradecanoyl, iso-C15) ⇌ cardiolipin (13-methyl-tetradecanoyl, iso-C15) + Glycerol  (cytosol)
   Genes: 1156431.4.peg.447 or 1156431.4.peg.1345

24. isohexadecanoyl-cardiolipin synthase
   2 Phosphatidylglycerol (14-methylpentadecanoyl, iso-C16) ⇌ cardiolipin (14-methyl-pentadecanoyl, iso-C16) + Glycerol  (cytosol)
   Genes: 1156431.4.peg.447 or 1156431.4.peg.1345

25. isoheptadecanoyl-cardiolipin synthase
   2 Phosphatidylglycerol (15-methyl-hexadecanoyl, iso-C17) ⇌ cardiolipin (15-methyl-hexadecanoyl, iso-C17) + Glycerol  (cytosol)
   Genes: 1156431.4.peg.447 or 1156431.4.peg.1345

26. Glycerol dehydrogenase, EC 1.1.1.6
   Glycerol + NAD+ → glycerone + H+ + NADH  (cytosol)
   Genes: 1156431.4.peg.1679

27. Glycerol Kinase, EC 2.7.1.30
   ATP + Glycerol → ADP + Glycerol 3-phosphate + H+  (cytosol)
   Genes: 1156431.4.peg.599

28. glycerol-3-phosphate acyltransferase (C12:0), EC 2.3.1.15
   Dodecanoyl-ACP (n-C12:0ACP) + Glycerol 3-phosphate → 1-acyl-sn-glycerol 3-phosphate(2-) + acyl carrier protein  (cytosol)
   Genes: 1156431.4.peg.415 and 1156431.4.peg.1443

29. 1-tetradecanoyl-sn-glycerol 3-phosphate O-acyltransferase (n-C12:0), EC 2.3.1.51
   1-acyl-sn-glycerol 3-phosphate(2-) + Dodecanoyl-ACP (n-C12:0ACP) → acyl carrier protein + 1,2-didodecanoyl-sn-glycerol 3-phosphate  (cytosol)
   Genes: 1156431.4.peg.161

30. CDP-diacylglycerol synthetase (n-C12:0), EC 2.7.7.41
   CTP + H+ + 1,2-didodecanoyl-sn-glycerol 3-phosphate → CDP-1,2-didodecanoylglycerol + Diphosphate  (cytosol)
   Genes: 1156431.4.peg.1711

31. Phosphatidylglycerol synthase (n-C12:0), EC 2.7.8.5
   CDP-1,2-didodecanoylglycerol + Glycerol 3-phosphate → CMP + H+ + Phosphatidylglycerophosphate (didodecanoyl, n-C12:0)  (cytosol)
   Genes: 1156431.4.peg.1406

32. phosphatidylglycerol phosphate phosphatase (n-C14:0), EC 3.1.3.27
   H2O + Phosphatidylglycerophosphate (didodecanoyl, n-C12:0) → Phosphatidylglycerol (didodecanoyl, n-C12:0) + phosphate  (cytosol)
   Genes: 1156431.4.peg.1059

33. glycerol-3-phosphate acyltransferase (C14:0), EC 2.3.1.15
   Glycerol 3-phosphate + Myristoyl-ACP (n-C14:0ACP) → 1-tetradecanoyl-sn-glycerol 3-phosphate + acyl carrier protein  (cytosol)
   Genes: 1156431.4.peg.415 and 1156431.4.peg.1443

34. 1-tetradecanoyl-sn-glycerol 3-phosphate O-acyltransferase (n-C14:0), EC 2.3.1.51
   1-tetradecanoyl-sn-glycerol 3-phosphate + Myristoyl-ACP (n-C14:0ACP) → acyl carrier protein + 1,2-ditetradecanoyl-sn-glycerol 3-phosphate  (cytosol)
   Genes: 1156431.4.peg.161

35. glycerol-3-phosphate acyltransferase (C14:1), EC 2.3.1.15
   Glycerol 3-phosphate + cis-tetradec-7-enoyl-[acyl-carrier protein] (n-C14:1) → 1-tetradec-7-enoyl-sn-glycerol 3-phosphate + acyl carrier protein  (cytosol)
   Genes: 1156431.4.peg.415 and 1156431.4.peg.1443

36. 1-tetradec-7-enoyl-sn-glycerol 3-phosphate O-acyltransferase (n-C14:1), EC 2.3.1.51
   1-tetradec-7-enoyl-sn-glycerol 3-phosphate + cis-tetradec-7-enoyl-[acyl-carrier protein] (n-C14:1) → acyl carrier protein + 1,2-ditetradec-7-enoyl-sn-glycerol 3-phosphate  (cytosol)
   Genes: 1156431.4.peg.161

37. CDP-diacylglycerol synthetase (n-C14:1), EC 2.7.7.41
   CTP + H+ + 1,2-ditetradec-7-enoyl-sn-glycerol 3-phosphate → CDP-1,2-ditetradec-7-enoylglycerol + Diphosphate  (cytosol)
   Genes: 1156431.4.peg.1711

38. Phosphatidylglycerol synthase (n-C14:1)
   CDP-1,2-ditetradec-7-enoylglycerol + Glycerol 3-phosphate → CMP + H+ + Phosphatidylglycerophosphate (ditetradec-7-enoyl, n-C14:1)  (cytosol)
   Genes: 1156431.4.peg.1406

39. phosphatidylglycerol phosphate phosphatase (n-C14:1)
   H2O + Phosphatidylglycerophosphate (ditetradec-7-enoyl, n-C14:1) → Phosphatidylglycerol (ditetradec-7-enoyl, n-C14:1) + phosphate  (cytosol)
   Genes: 1156431.4.peg.1059

40. glycerol-3-phosphate acyltransferase (C16:0), EC 2.3.1.15
   Glycerol 3-phosphate + Palmitoyl-ACP (n-C16:0ACP) → 1-hexadecanoyl-sn-glycerol 3-phosphate + acyl carrier protein  (cytosol)
   Genes: 1156431.4.peg.415 and 1156431.4.peg.1443

41. palmitoyl-1-acylglycerol-3-phosphate O-acyltransferase
   1-hexadecanoyl-sn-glycerol 3-phosphate + Palmitoyl-CoA (n-C16:0CoA) → CoA + 1,2-dihexadecanoyl-sn-glycerol 3-phosphate  (cytosol)
   Genes: 1156431.4.peg.161

42. CDP-diacylglycerol synthetase (n-C16:0), EC 2.7.7.41
   CTP + H+ + 1,2-dihexadecanoyl-sn-glycerol 3-phosphate → CDP-1,2-dihexadecanoylglycerol + Diphosphate  (cytosol)
   Genes: 1156431.4.peg.1711

43. Phosphatidylglycerol synthase (n-C16:0), EC 2.7.8.5
   CDP-1,2-dihexadecanoylglycerol + Glycerol 3-phosphate → CMP + H+ + Phosphatidylglycerophosphate (dihexadecanoyl, n-C16:0)  (cytosol)
   Genes: 1156431.4.peg.1406

44. phosphatidylglycerol phosphate phosphatase (n-C16:0), EC 3.1.3.27
   H2O + Phosphatidylglycerophosphate (dihexadecanoyl, n-C16:0) → Phosphatidylglycerol (dihexadecanoyl, n-C16:0) + phosphate  (cytosol)
   Genes: 1156431.4.peg.1059

45. 1-hexadecanoyl-sn-glycerol 3-phosphate O-acyltransferase (n-C16:0), EC 2.3.1.51
   1-hexadecanoyl-sn-glycerol 3-phosphate + Palmitoyl-ACP (n-C16:0ACP) → acyl carrier protein + 1,2-dihexadecanoyl-sn-glycerol 3-phosphate  (cytosol)
   Genes: 1156431.4.peg.161

46. glycerol-3-phosphate acyltransferase (C16:1), EC 2.3.1.15
   Glycerol 3-phosphate + cis-hexadec-9-enoyl-[acyl-carrier protein] (n-C16:1) → 1-hexadec-9-enoyl-sn-glycerol 3-phosphate + acyl carrier protein  (cytosol)
   Genes: 1156431.4.peg.415 and 1156431.4.peg.1443

47. 1-hexadec-7-enoyl-sn-glycerol 3-phosphate O-acyltransferase (n-C16:1), EC 2.3.1.51
   1-hexadec-9-enoyl-sn-glycerol 3-phosphate + cis-hexadec-9-enoyl-[acyl-carrier protein] (n-C16:1) → acyl carrier protein + 1,2-dihexadec-9-enoyl-sn-glycerol 3-phosphate  (cytosol)
   Genes: 1156431.4.peg.161

48. CDP-diacylglycerol synthetase (n-C16:1), EC 2.7.7.41
   CTP + H+ + 1,2-dihexadec-9-enoyl-sn-glycerol 3-phosphate → CDP-1,2-dihexadec-9-enoylglycerol + Diphosphate  (cytosol)
   Genes: 1156431.4.peg.1711

49. Phosphatidylglycerol synthase (n-C16:1), EC 2.7.8.5
   CDP-1,2-dihexadec-9-enoylglycerol + Glycerol 3-phosphate → CMP + H+ + Phosphatidylglycerophosphate (dihexadec-9-enoyl, n-C16:1)  (cytosol)
   Genes: 1156431.4.peg.1406

50. phosphatidylglycerol phosphate phosphatase (n-C16:1), EC 3.1.3.27
   H2O + Phosphatidylglycerophosphate (dihexadec-9-enoyl, n-C16:1) → Phosphatidylglycerol (dihexadec-9-enoyl, n-C16:1) + phosphate  (cytosol)
   Genes: 1156431.4.peg.1059

51. glycerol-3-phosphate acyltransferase (C18:0), EC 2.3.1.15
   Glycerol 3-phosphate + Octadecanoyl-ACP (n-C18:0ACP) → 1-octadecanoyl-sn-glycerol 3-phosphate + acyl carrier protein  (cytosol)
   Genes: 1156431.4.peg.415 and 1156431.4.peg.1443

52. stearoyl-1-acylglycerol-3-phosphate O-acyltransferase
   1-octadecanoyl-sn-glycerol 3-phosphate + Stearoyl-CoA (n-C18:0CoA) → CoA + 1,2-dioctadecanoyl-sn-glycerol 3-phosphate  (cytosol)
   Genes: 1156431.4.peg.161

53. CDP-diacylglycerol synthetase (n-C18:0), EC 2.7.7.41
   CTP + H+ + 1,2-dioctadecanoyl-sn-glycerol 3-phosphate → CDP-1,2-dioctadecanoylglycerol + Diphosphate  (cytosol)
   Genes: 1156431.4.peg.1711

54. Phosphatidylglycerol synthase (n-C18:0), EC 2.7.8.5
   CDP-1,2-dioctadecanoylglycerol + Glycerol 3-phosphate → CMP + H+ + Phosphatidylglycerophosphate (dioctadecanoyl, n-C18:0)  (cytosol)
   Genes: 1156431.4.peg.1406

55. phosphatidylglycerol phosphate phosphatase (n-C18:0), EC 3.1.3.27
   H2O + Phosphatidylglycerophosphate (dioctadecanoyl, n-C18:0) → Phosphatidylglycerol (dioctadecanoyl, n-C18:0) + phosphate  (cytosol)
   Genes: 1156431.4.peg.1059

56. Phosphatidylserine syntase (n-C18:0), EC 2.7.8.8
   CDP-1,2-dioctadecanoylglycerol + L-serine → CMP + H+ + phosphatidylserine (dioctadecanoyl, n-C18:0)  (cytosol)

57. Phosphatidylserine decarboxylase (n-C18:0), EC 4.1.1.65
   H+ + phosphatidylserine (dioctadecanoyl, n-C18:0) → CO2 + phosphatidylethanolamine (dioctadecanoyl, n-C18:0)  (cytosol)

58. Phosphatidate phosphatase (n-C18:0)
   H2O + 1,2-dioctadecanoyl-sn-glycerol 3-phosphate → 1,2-Diacyl-sn-glycerol (dioctadecanoyl, n-C18:0) + phosphate  (cytosol)

59. diacylglycerol kinase (n-C18:0)
   1,2-Diacyl-sn-glycerol (dioctadecanoyl, n-C18:0) + ATP → ADP + H+ + 1,2-dioctadecanoyl-sn-glycerol 3-phosphate  (cytosol)
   Genes: 1156431.4.peg.896

60. 1-octadecanoyl-sn-glycerol 3-phosphate O-acyltransferase (n-C18:0), EC 2.3.1.51
   1-octadecanoyl-sn-glycerol 3-phosphate + Octadecanoyl-ACP (n-C18:0ACP) → acyl carrier protein + 1,2-dioctadecanoyl-sn-glycerol 3-phosphate  (cytosol)
   Genes: 1156431.4.peg.161

61. glycerol-3-phosphate acyltransferase (C18:1), EC 2.3.1.15
   Glycerol 3-phosphate + cis-octadec-11-enoyl-[acyl-carrier protein] (n-C18:1) → 1-octadec-11-enoyl-sn-glycerol 3-phosphate + acyl carrier protein  (cytosol)
   Genes: 1156431.4.peg.415 and 1156431.4.peg.1443

62. 1-octadec-7-enoyl-sn-glycerol 3-phosphate O-acyltransferase (n-C18:1), EC 2.3.1.51
   1-octadec-11-enoyl-sn-glycerol 3-phosphate + cis-octadec-11-enoyl-[acyl-carrier protein] (n-C18:1) → acyl carrier protein + 1,2-dioctadec-11-enoyl-sn-glycerol 3-phosphate  (cytosol)
   Genes: 1156431.4.peg.161

63. CDP-diacylglycerol synthetase (n-C18:1), EC 2.7.7.41
   CTP + H+ + 1,2-dioctadec-11-enoyl-sn-glycerol 3-phosphate → CDP-1,2-dioctadec-11-enoylglycerol + Diphosphate  (cytosol)
   Genes: 1156431.4.peg.1711

64. Phosphatidylglycerol synthase (n-C18:1), EC 2.7.8.5
   CDP-1,2-dioctadec-11-enoylglycerol + Glycerol 3-phosphate → CMP + H+ + Phosphatidylglycerophosphate (dioctadec-11-enoyl, n-C18:1)  (cytosol)
   Genes: 1156431.4.peg.1406

65. phosphatidylglycerol phosphate phosphatase (n-C18:1), EC 3.1.3.27
   H2O + Phosphatidylglycerophosphate (dioctadec-11-enoyl, n-C18:1) → Phosphatidylglycerol (dioctadec-11-enoyl, n-C18:1) + phosphate  (cytosol)
   Genes: 1156431.4.peg.1059

66. anteisopentadecanoyl-glycerol-3-phosphate O-acyltransferase
   fa4coa,Anteiso-C15:0 CoA Anteisopentadecanoyl-CoA + Glycerol 3-phosphate + H+ → 1-anteisopentadecanoyl-sn-glycerol 3-phosphate (12-methyl-tetradecanoyl, anteiso-C15) + CoA  (cytosol)
   Genes: 1156431.4.peg.415 and 1156431.4.peg.1443

67. anteisopentadecanoyl-1-acylglycerol-3-phosphate O-acyltransferase
   1-anteisopentadecanoyl-sn-glycerol 3-phosphate (12-methyl-tetradecanoyl, anteiso-C15) + fa4coa,Anteiso-C15:0 CoA Anteisopentadecanoyl-CoA → CoA + H+ + 1,2-dianteisopentadecanoyl-sn-glycerol 3-phosphate (12-methyl-tetradecanoyl, anteiso-C15)  (cytosol)
   Genes: 1156431.4.peg.161

68. anteisopentadecanoyl-phosphatidate cytidylyltransferase
   CTP + H+ + 1,2-dianteisopentadecanoyl-sn-glycerol 3-phosphate (12-methyl-tetradecanoyl, anteiso-C15) → CDP-1,2-dianteisopentadecanoylglycerol (12-methyl-tetradecanoyl, anteiso-C15) + Diphosphate  (cytosol)
   Genes: 1156431.4.peg.1711

69. anteisopentadecanoyl-CDPdiacylglycerolsn-glycerol-3-phosphate 3-phosphatidyltransferase
   CDP-1,2-dianteisopentadecanoylglycerol (12-methyl-tetradecanoyl, anteiso-C15) + Glycerol 3-phosphate → CMP + H+ + Phosphatidylglycerophosphate (12-methyl-tetradecanoyl, anteiso-C15)  (cytosol)
   Genes: 1156431.4.peg.1406

70. anteisopentadecanoyl-Phosphatidylglycerophosphate phosphohydrolase
   H2O + Phosphatidylglycerophosphate (12-methyl-tetradecanoyl, anteiso-C15) → Phosphatidylglycerol (12-methyl-tetradecanoyl, anteiso-C15) + phosphate  (cytosol)
   Genes: 1156431.4.peg.1059

71. anteisoheptadecanoyl-glycerol-3-phosphate O-acyltransferase
   fa12coa,Anteiso-C17:0 CoA Anteisoheptadecanoyl-CoA + Glycerol 3-phosphate → 1-anteisoheptadecanoyl-sn-glycerol 3-phosphate (14-methyl-hexadecanoyl, anteiso-C17) + CoA  (cytosol)
   Genes: 1156431.4.peg.415 and 1156431.4.peg.1443

72. anteisoheptadecanoyl-1-acylglycerol-3-phosphate O-acyltransferase
   1-anteisoheptadecanoyl-sn-glycerol 3-phosphate (14-methyl-hexadecanoyl, anteiso-C17) + fa12coa,Anteiso-C17:0 CoA Anteisoheptadecanoyl-CoA → CoA + 1,2-dianteisoheptadecanoyl-sn-glycerol 3-phosphate (14-methyl-hexadecanoyl, anteiso-C17)  (cytosol)
   Genes: 1156431.4.peg.161

73. anteisoheptadecanoyl-phosphatidate cytidylyltransferase
   CTP + H+ + 1,2-dianteisoheptadecanoyl-sn-glycerol 3-phosphate (14-methyl-hexadecanoyl, anteiso-C17) → CDP-1,2-dianteisoheptadecanoylglycerol (14-methyl-hexadecanoyl, anteiso-C17) + Diphosphate  (cytosol)
   Genes: 1156431.4.peg.1711

74. anteisoheptadecanoyl-CDPdiacylglycerolsn-glycerol-3-phosphate 3-phosphatidyltransferase
   CDP-1,2-dianteisoheptadecanoylglycerol (14-methyl-hexadecanoyl, anteiso-C17) + Glycerol 3-phosphate → CMP + H+ + Phosphatidylglycerophosphate (14-methyl-hexadecanoyl, anteiso-C17)  (cytosol)
   Genes: 1156431.4.peg.1406

75. anteisoheptadecanoyl-Phosphatidylglycerophosphate phosphohydrolase
   H2O + Phosphatidylglycerophosphate (14-methyl-hexadecanoyl, anteiso-C17) → Phosphatidylglycerol (14-methyl-hexadecanoyl, anteiso-C17) + phosphate  (cytosol)
   Genes: 1156431.4.peg.1059

76. anteisoheptadecanoyl-CDPdiacylglycerol-serine O-phosphatidyltransferase
   CDP-1,2-dianteisoheptadecanoylglycerol (14-methyl-hexadecanoyl, anteiso-C17) + L-serine → CMP + H+ + Phosphatidylserine (14-methyl-hexadecanoyl, anteiso-C17)  (cytosol)

77. anteisoheptadecanoyl-phosphatidylserine decarboxylase
   H+ + Phosphatidylserine (14-methyl-hexadecanoyl, anteiso-C17) → CO2 + Phosphatidylethanolamine (14-methyl-hexadecanoyl, anteiso-C17)  (cytosol)

78. anteisoheptadecanoyl-phosphatidic acid phosphatase
   H2O + 1,2-dianteisoheptadecanoyl-sn-glycerol 3-phosphate (14-methyl-hexadecanoyl, anteiso-C17) → 1,2-Dianteisoheptadecanoyl-sn-glycerol + phosphate  (cytosol)

79. anteisoheptadecanoyl-UDP-glucosyltransferase (monoglucosyl)
   1,2-Dianteisoheptadecanoyl-sn-glycerol + UDPglucose ⇌ H+ + Monoglucosyl-1,2 dianteisoheptadecanoylglycerol + UDP  (cytosol)

80. anteisoheptadecanoyl-UDP-glucosyltransferase (diglucosyl)
   Monoglucosyl-1,2 dianteisoheptadecanoylglycerol + UDPglucose ⇌ Diglucosyl-1,2 dianteisoheptadecanoylglycerol + H+ + UDP  (cytosol)

81. anteisoheptadecanoyl-Diacylglycerol kinase
   1,2-Dianteisoheptadecanoyl-sn-glycerol + ATP → ADP + H+ + 1,2-dianteisoheptadecanoyl-sn-glycerol 3-phosphate (14-methyl-hexadecanoyl, anteiso-C17)  (cytosol)
   Genes: 1156431.4.peg.896

82. isotetradecanoyl-glycerol-3-phosphate O-acyltransferase
   Glycerol 3-phosphate + H+ + fa1coa,Iso-C14:0 CoA Isotetradecanoyl-CoA → 1-isotetradecanoyl-sn-glycerol 3-phosphate (12-methyl-tridecanoyl, iso-C14) + CoA  (cytosol)
   Genes: 1156431.4.peg.415 and 1156431.4.peg.1443

83. isotetradecanoyl-1-acylglycerol-3-phosphate O-acyltransferase
   1-isotetradecanoyl-sn-glycerol 3-phosphate (12-methyl-tridecanoyl, iso-C14) + fa1coa,Iso-C14:0 CoA Isotetradecanoyl-CoA → CoA + H+ + 1,2-diisotetradecanoyl-sn-glycerol 3-phosphate (12-methyl-tridecanoyl, iso-C14)  (cytosol)
   Genes: 1156431.4.peg.161

84. isotetradecanoyl-phosphatidate cytidylyltransferase
   CTP + H+ + 1,2-diisotetradecanoyl-sn-glycerol 3-phosphate (12-methyl-tridecanoyl, iso-C14) → CDP-1,2-diisotetradecanoylglycerol (12-methyl-tridecanoyl, iso-C14) + Diphosphate  (cytosol)
   Genes: 1156431.4.peg.1711

85. isotetradecanoyl-CDPdiacylglycerolsn-glycerol-3-phosphate 3-phosphatidyltransferase
   CDP-1,2-diisotetradecanoylglycerol (12-methyl-tridecanoyl, iso-C14) + Glycerol 3-phosphate → CMP + H+ + Phosphatidylglycerophosphate (12-methyltridecanoyl, iso-C14)  (cytosol)
   Genes: 1156431.4.peg.1406

86. isotetradecanoyl-Phosphatidylglycerophosphate phosphohydrolase
   H2O + Phosphatidylglycerophosphate (12-methyltridecanoyl, iso-C14) → Phosphatidylglycerol (12-methyltridecanoyl, iso-C14) + phosphate  (cytosol)
   Genes: 1156431.4.peg.1059

87. isopentadecanoyl-glycerol-3-phosphate O-acyltransferase
   Glycerol 3-phosphate + H+ + fa3coa,Iso-C15:0 CoA Isopentadecanoyl-CoA → 1-isopentadecanoyl-sn-glycerol 3-phosphate (13-methyl-tetradecanoyl, iso-C15) + CoA  (cytosol)
   Genes: 1156431.4.peg.415 and 1156431.4.peg.1443

88. isopentadecanoyl-1-acylglycerol-3-phosphate O-acyltransferase
   1-isopentadecanoyl-sn-glycerol 3-phosphate (13-methyl-tetradecanoyl, iso-C15) + fa3coa,Iso-C15:0 CoA Isopentadecanoyl-CoA → CoA + H+ + 1,2-diisopentadecanoyl-sn-glycerol 3-phosphate (13-methyl-tetradecanoyl, iso-C15)  (cytosol)
   Genes: 1156431.4.peg.161

89. isopentadecanoyl-phosphatidate cytidylyltransferase
   CTP + H+ + 1,2-diisopentadecanoyl-sn-glycerol 3-phosphate (13-methyl-tetradecanoyl, iso-C15) → CDP-1,2-diisopentadecanoylglycerol (13-methyl-tetradecanoyl, iso-C15) + Diphosphate  (cytosol)
   Genes: 1156431.4.peg.1711

90. isopentadecanoyl-CDPdiacylglycerolsn-glycerol-3-phosphate 3-phosphatidyltransferase
   CDP-1,2-diisopentadecanoylglycerol (13-methyl-tetradecanoyl, iso-C15) + Glycerol 3-phosphate → CMP + H+ + Phosphatidylglycerophosphate (13-methyltetradecanoyl, iso-C15)  (cytosol)
   Genes: 1156431.4.peg.1406

91. isopentadecanoyl-Phosphatidylglycerophosphate phosphohydrolase
   H2O + Phosphatidylglycerophosphate (13-methyltetradecanoyl, iso-C15) → Phosphatidylglycerol (13-methyltetradecanoyl, iso-C15) + phosphate  (cytosol)
   Genes: 1156431.4.peg.1059

92. isohexadecanoyl-glycerol-3-phosphate O-acyltransferase
   Glycerol 3-phosphate + H+ + fa6coa,Iso-C16:0 CoA Isohexadecanoyl-CoA → 1-isohexadecanoyl-sn-glycerol 3-phosphate (14-methyl-pentadecanoyl, iso-C16) + CoA  (cytosol)
   Genes: 1156431.4.peg.415 and 1156431.4.peg.1443

93. isohexadecanoyl-1-acylglycerol-3-phosphate O-acyltransferase
   1-isohexadecanoyl-sn-glycerol 3-phosphate (14-methyl-pentadecanoyl, iso-C16) + fa6coa,Iso-C16:0 CoA Isohexadecanoyl-CoA → CoA + H+ + 1,2-diisohexadecanoyl-sn-glycerol 3-phosphate (14-methyl-pentadecanoyl, iso-C16)  (cytosol)
   Genes: 1156431.4.peg.161

94. isohexadecanoyl-phosphatidate cytidylyltransferase
   CTP + H+ + 1,2-diisohexadecanoyl-sn-glycerol 3-phosphate (14-methyl-pentadecanoyl, iso-C16) → CDP-1,2-diisohexadecanoylglycerol (14-methyl-pentadecanoyl, iso-C16) + Diphosphate  (cytosol)
   Genes: 1156431.4.peg.1711

95. isohexadecanoyl-CDPdiacylglycerolsn-glycerol-3-phosphate 3-phosphatidyltransferase
   CDP-1,2-diisohexadecanoylglycerol (14-methyl-pentadecanoyl, iso-C16) + Glycerol 3-phosphate → CMP + H+ + Phosphatidylglycerophosphate (14-methylpentadecanoyl, iso-C16)  (cytosol)
   Genes: 1156431.4.peg.1406

96. isohexadecanoyl-Phosphatidylglycerophosphate phosphohydrolase
   H2O + Phosphatidylglycerophosphate (14-methylpentadecanoyl, iso-C16) → Phosphatidylglycerol (14-methylpentadecanoyl, iso-C16) + phosphate  (cytosol)
   Genes: 1156431.4.peg.1059

97. isoheptadecanoyl-glycerol-3-phosphate O-acyltransferase
   Glycerol 3-phosphate + fa11coa, Iso-C17:0 CoA Isoheptadecanoyl-CoA → 1-isoheptadecanoyl-sn-glycerol 3-phosphate (15-methyl-hexadecanoyl, iso-C17) + CoA  (cytosol)
   Genes: 1156431.4.peg.415 and 1156431.4.peg.1443

98. isoheptadecanoyl-1-acylglycerol-3-phosphate O-acyltransferase
   1-isoheptadecanoyl-sn-glycerol 3-phosphate (15-methyl-hexadecanoyl, iso-C17) + fa11coa, Iso-C17:0 CoA Isoheptadecanoyl-CoA → CoA + 1,2-diisoheptadecanoyl-sn-glycerol 3-phosphate (15-methyl-hexadecanoyl, iso-C17)  (cytosol)
   Genes: 1156431.4.peg.161

99. isoheptadecanoyl-phosphatidate cytidylyltransferase
   CTP + H+ + 1,2-diisoheptadecanoyl-sn-glycerol 3-phosphate (15-methyl-hexadecanoyl, iso-C17) → CDP-1,2-diisoheptadecanoylglycerol (15-methyl-hexadecanoyl, iso-C17) + Diphosphate  (cytosol)
   Genes: 1156431.4.peg.1711

100. isoheptadecanoyl-CDPdiacylglycerolsn-glycerol-3-phosphate 3-phosphatidyltransferase
   CDP-1,2-diisoheptadecanoylglycerol (15-methyl-hexadecanoyl, iso-C17) + Glycerol 3-phosphate → CMP + H+ + Phosphatidylglycerophosphate (15-methyl-hexadecanoyl, iso-C17)  (cytosol)
   Genes: 1156431.4.peg.1406

101. isoheptadecanoyl-Phosphatidylglycerophosphate phosphohydrolase
   H2O + Phosphatidylglycerophosphate (15-methyl-hexadecanoyl, iso-C17) → Phosphatidylglycerol (15-methyl-hexadecanoyl, iso-C17) + phosphate  (cytosol)
   Genes: 1156431.4.peg.1059

102. isoheptadecanoyl-CDPdiacylglycerol-serine O-phosphatidyltransferase
   CDP-1,2-diisoheptadecanoylglycerol (15-methyl-hexadecanoyl, iso-C17) + L-serine → CMP + H+ + Phosphatidylserine (15-methyl-hexadecanoyl, iso-C17)  (cytosol)

103. isoheptadecanoyl-phosphatidylserine decarboxylase
   H+ + Phosphatidylserine (15-methyl-hexadecanoyl, iso-C17) → CO2 + Phosphatidylethanolamine (15-methyl-hexadecanoyl, iso-C17)  (cytosol)

104. isoheptadecanoyl-phosphatidic acid phosphatase
   H2O + 1,2-diisoheptadecanoyl-sn-glycerol 3-phosphate (15-methyl-hexadecanoyl, iso-C17) → 1,2-Diisoheptadecanoyl-sn-glycerol + phosphate  (cytosol)

105. isoheptadecanoyl-Diacylglycerol kinase
   1,2-Diisoheptadecanoyl-sn-glycerol + ATP → ADP + H+ + 1,2-diisoheptadecanoyl-sn-glycerol 3-phosphate (15-methyl-hexadecanoyl, iso-C17)  (cytosol)
   Genes: 1156431.4.peg.896

106. glycerol-3-phosphate cytidylyltransferase, EC 2.7.7.39
   CTP + Glycerol 3-phosphate + H+ → CDPglycerol + Diphosphate  (cytosol)

107. Glycerol-3-Phosphate Dehydrogenase (NAD), EC 1.1.1.8, 1.1.1.94
   Glycerol 3-phosphate + NAD+ ⇌ Dihydroxyacetone phosphate + H+ + NADH  (cytosol)
   Genes: 1156431.4.peg.1272

108. glycerol-3-phosphate dehydrogenase (NADP), EC 1.1.1.94
   Glycerol 3-phosphate + NADP+ ⇌ Dihydroxyacetone phosphate + H+ + NADPH  (cytosol)
   Genes: 1156431.4.peg.1272

109. glycerol 3 phosphate oxidase, EC 1.1.3.21
   Glycerol 3-phosphate + O2 → Dihydroxyacetone phosphate + Hydrogen peroxide  (cytosol)
   Genes: 1156431.4.peg.598

110. apolipoprotein N acyl transferase
   Acetyl-CoA + H2O + 2,3,4,5-Tetrahydrodipicolinate ⇌ N Acetyl L 2 amino 6 oxopimelate + CoA  (cytosol)
   Genes: 1156431.4.peg.1278

111. diacylglycerol kinase (n-C12:0)
   1,2-Diacyl-sn-glycerol (didodecanoyl, n-C12:0) + ATP → ADP + H+ + 1,2-didodecanoyl-sn-glycerol 3-phosphate  (cytosol)
   Genes: 1156431.4.peg.896

112. diacylglycerol kinase (n-C14:0)
   1,2-Diacyl-sn-glycerol (ditetradecanoyl, n-C14:0) + ATP → ADP + H+ + 1,2-ditetradecanoyl-sn-glycerol 3-phosphate  (cytosol)
   Genes: 1156431.4.peg.896

113. diacylglycerol kinase (n-C14:1)
   1,2-Diacyl-sn-glycerol (ditetradec-7-enoyl, n-C14:1) + ATP → ADP + H+ + 1,2-ditetradec-7-enoyl-sn-glycerol 3-phosphate  (cytosol)
   Genes: 1156431.4.peg.896

114. diacylglycerol kinase (n-C16:0), EC 2.7.1.107
   1,2-Diacyl-sn-glycerol (dihexadecanoyl, n-C16:0) + ATP → ADP + H+ + 1,2-dihexadecanoyl-sn-glycerol 3-phosphate  (cytosol)
   Genes: 1156431.4.peg.896

115. diacylglycerol kinase (n-C16:1)
   1,2-Diacyl-sn-glycerol (dihexadec-9-enoyl, n-C16:1) + ATP → ADP + H+ + 1,2-dihexadec-9-enoyl-sn-glycerol 3-phosphate  (cytosol)
   Genes: 1156431.4.peg.896

116. diacylglycerol kinase (n-C18:1)
   1,2-Diacyl-sn-glycerol (dioctadec-11-enoyl, n-C18:1) + ATP → ADP + H+ + 1,2-dioctadec-11-enoyl-sn-glycerol 3-phosphate  (cytosol)
   Genes: 1156431.4.peg.896

117. Glycerophosphodiester Phosphodiesterase (Glycerophosphocholine), EC 3.1.4.2, 3.1.4.46
   sn-Glycero-3-phosphocholine + H2O → Choline + Glycerol 3-phosphate + H+  (cytosol)
   Genes: 1156431.4.peg.788

118. Glycerophosphodiester phosphodiesterase (Glycerophosphoethanolamine), EC 3.1.4.2, 3.1.4.46
   sn-Glycero-3-phosphoethanolamine + H2O → Ethanolamine + Glycerol 3-phosphate + H+  (cytosol)
   Genes: 1156431.4.peg.788

119. Glycerophosphodiester phosphodiesterase (Glycerophosphoglycerol), EC 3.1.4.46
   Glycerophosphoglycerol + H2O → Glycerol 3-phosphate + Glycerol + H+  (cytosol)
   Genes: 1156431.4.peg.788

120. anteisopentadecanoyl-Diacylglycerol kinase
   1,2-Dianteisopentadecanoyl-sn-glycerol + ATP → ADP + H+ + 1,2-dianteisopentadecanoyl-sn-glycerol 3-phosphate (12-methyl-tetradecanoyl, anteiso-C15)  (cytosol)
   Genes: 1156431.4.peg.896

121. isohexadecanoyl-Diacylglycerol kinase
   1,2-Diisohexadecanoyl-sn-glycerol + ATP → ADP + H+ + 1,2-diisohexadecanoyl-sn-glycerol 3-phosphate (14-methyl-pentadecanoyl, iso-C16)  (cytosol)
   Genes: 1156431.4.peg.896

122. isopentadecanoyl-Diacylglycerol kinase
   1,2-Diisopentadecanoyl-sn-glycerol + ATP → ADP + H+ + 1,2-diisopentadecanoyl-sn-glycerol 3-phosphate (13-methyl-tetradecanoyl, iso-C15)  (cytosol)
   Genes: 1156431.4.peg.896

123. isotetradecanoyl-Diacylglycerol kinase
   1,2-Diisotetradecanoyl-sn-glycerol + ATP → ADP + H+ + 1,2-diisotetradecanoyl-sn-glycerol 3-phosphate (12-methyl-tridecanoyl, iso-C14)  (cytosol)
   Genes: 1156431.4.peg.896

Genes: 1156431.4.peg.1793, 1156431.4.peg.161, 1156431.4.peg.1278, 1156431.4.peg.447, 1156431.4.peg.1345, 1156431.4.peg.896, 1156431.4.peg.1711, 1156431.4.peg.415, 1156431.4.peg.1443, 1156431.4.peg.1272, 1156431.4.peg.598, 1156431.4.peg.1679, 1156431.4.peg.599, 1156431.4.peg.788, 1156431.4.peg.1059, 1156431.4.peg.1406